Thiamine metabolism in Saccharomyces cerevisiae S288C
Subsystem of Results_151012_ethanol_0.25_iMM904_NADcorrected_1127_FTHFLm_YPEtoh_g_m_n_c (tlawrence3/Tasmanian-Devil), a genome-scale metabolic model of Saccharomyces cerevisiae S288C. It holds 9 reactions and 2 genes.
The model file names no subsystems; reactions are grouped by the subsystem or pathway that their identifiers have in BiGG, VMH, KEGG or MetaCyc, so a group may be only a fragment of its pathway.

- 5 amino 1 5 phospho D ribosyl imidazole → 4 Amino 5 hydroxymethyl 2 methylpyrimidine + Glycolaldehyde in the cytosol. 4 amino 5 hydroxymethyl 2 methylpyrimidine synthetase, no gene assigned.
- Thiamine_diphosphate → Thiamin in the extracellular space. Thiamin diphosphatase  extracellular (EC 3.1.3.2), encoded by PHO3.
- Thiamin_monophosphate → Thiamin in the cytosol. Thiamin phosphatase (EC 3.1.3.2), no gene assigned.
- Thiamin → Thiamine_diphosphate in the cytosol. Thiamine diphosphokinase (EC 2.7.6.2), encoded by THI80.
- Thiamine_diphosphate → Thiamin_triphosphate in the cytosol. Thiamine diphosphate kinase (EC 2.7.4.15, 2.7.6.2), encoded by THI80.
- Thiamin → 4 Amino 5 hydroxymethyl 2 methylpyrimidine + 4 Methyl 5 2 hydroxyethyl thiazole in the cytosol. Thiaminase (EC 3.5.99.2), no gene assigned.
- Thiamin_monophosphate → Thiamin in the extracellular space. Thiamin phosphatase  extracellular (EC 3.1.3.2), encoded by PHO3.
- O Acetyl L homoserine + L_Cysteine + Glycine + D Xylulose 5 phosphate → 4_Aminobutanoate + 4 Methyl 5 2 phosphoethyl thiazole + Acetate + CO2 + Pyruvate in the cytosol. Thiazole phosphate synthesis  xylulose 5 phosphate   yeast specific, no gene assigned.
- O Acetyl L homoserine + L_Cysteine + Glycine + alpha D Ribose 5 phosphate → 4_Aminobutanoate + 4 Methyl 5 2 phosphoethyl thiazole + Acetate + CO2 + Pyruvate in the cytosol. Thiazole phosphate synthesis  ribose 5 phosphate   yeast specifc, no gene assigned.

Genes: PHO3, THI80